Inositol phosphate metabolism in an organism or community that the file does not name
Subsystem of Burkholderia_SEED_model (YongNie-PKU/GSMM-models), a genome-scale metabolic model of an organism or community that the file does not name. It holds 6 reactions and 7 genes.
The model file names no subsystems; reactions are grouped by the subsystem or pathway that their identifiers have in BiGG, VMH, KEGG or MetaCyc, so a group may be only a fragment of its pathway.

1. 1D myo Inositol 1 phosphate phosphohydrolase (rxn00881_c0), EC 3.1.3.25
   H2O + Inositol 1-phosphate → Phosphate + L-Inositol  (cytosol_0)
   Genes: ABE31336.1

2. 5 Deoxy glucuranate isomerase (rxn12146_c0), EC 5.3.1.-
   5-Deoxy glucuronic acid ⇌ DKH  (cytosol_0)
   Genes: ABE31630.1

3. myo inositol hexakisphosphate 4 phosphohydrolase (rxn02418_c0), EC 3.1.3.26, 3.1.3.62
   H2O + Phytate ⇌ Phosphate + H+ + Inositol 1,2,3,5,6-pentakisphosphate  (cytosol_0)
   Genes: ABE29045.1 or ABE28794.1 or ABE30639.1

4. 1D myo Inositol 4 phosphate phosphohydrolase (rxn00882_c0), EC 3.1.3.25
   H2O + Inositol 4-phosphate → Phosphate + L-Inositol  (cytosol_0)
   Genes: ABE31336.1

5. ATP:1D-myo-inositol-1,4,5-trisphosphate 3-phosphotransferase (rxn02460_c0), EC 2.7.1.127
   ATP + Ins(1,4,5)P3 ⇌ ADP + Inositol 1,3,4,5-tetrakisphosphate  (cytosol_0)
   Genes: ABE32168.1

6. 2,4,6/3,5-Pentahydroxycyclohexanone hydro-lyase (rxn02007_c0), EC 4.2.1.44
   2-Inosose → H2O + DKDI  (cytosol_0)
   Genes: ABE31629.1